1717.498 (emmamglass/PATHGENN): Transport
Organism: Corynebacterium diphtheriae
41 reactions.
The model file names no subsystems; reactions are grouped by the subsystem or pathway that their identifiers have in BiGG, VMH, KEGG or MetaCyc, so a group may be only a fragment of its pathway.

reaction | equation | compartment | EC | gene rule | PMID
COG3601_c: Pyridoxine active transporter | Pyridoxol [extracellular] + H2O [cytosol] + ATP [cytosol] => ADP [cytosol] + Phosphate [cytosol] + H+ [cytosol] + Pyridoxol [cytosol] | several | - | - | -
rxn31584_c: Light_rxn_1 | 2 NADPH [cytosol] + O2 [cytosol] + 14 H+ [cytosol] => 2 H2O [extracellular] + 12 H+ [extracellular] + 2 NADP [cytosol] | several | - | - | -
rxn30531_c: Trithionate Reductase | Trithionate [extracellular] + Menaquinol 8 [extracellular] <=> Menaquinone 8 [cytosol] + Sulfite [cytosol] + H2S2O3 [cytosol] | several | - | - | -
rxn34077_c: Trans-Rxnbwi-115401.Cm.Maizeexp.So3_So3 | Sulfite [extracellular] <=> Sulfite [cytosol] | several | - | - | -
rxn13752_c: Tetrathionate Reductase | Tetrathionate [extracellular] + methymenaquinol 7 [extracellular] <=> 2 H2S2O3 [cytosol] + methylmenaquinone 7 [cytosol] | several | - | - | -
rxn13746_c: Sulfite Reductase (methylmenaquinone) | Sulfite [extracellular] + 3 methymenaquinol 7 [extracellular] <=> 3 methylmenaquinone 7 [cytosol] + 3 H2O [cytosol] + H2S [cytosol] | several | - | - | -
rxn29888_c: Folate Transport (Plasma Membrane) | Folate [extracellular] <=> Folate [cytosol] | several | - | - | -
rxn05166_c: Rxnbwi-115367.Ce | Co2+ [extracellular] + H2O [extracellular] + ATP [cytosol] <=> ADP [cytosol] + Phosphate [cytosol] + H+ [cytosol] + Co2+ [cytosol] | several | - | - | -
rxn08233_c: Chloride/Proton Antiport | 2 Cl- [extracellular] + H+ [extracellular] <=> H+ [cytosol] + 2 Cl- [cytosol] | several | - | - | -
rxn10867_c: Nicotinamide Transport | Nicotinamide [extracellular] <=> Nicotinamide [cytosol] | several | - | - | -
rxn05245_c: Trans-Rxnbwi-115362.Ce.Maizeexp.Val_Val | L-Valine [extracellular] <=> L-Valine [cytosol] | several | - | - | -
rxn47471_c: Cotransport of L-methionine and H+ | 2 L-Methionine [extracellular] + 2 H+ [extracellular] <=> 2 L-Methionine [cytosol] + 2 H+ [cytosol] | several | - | - | -
rxn08924_c: Mg2+-Importing Atpase | Mg [extracellular] + H2O [extracellular] + ATP [cytosol] => ADP [cytosol] + Phosphate [cytosol] + H+ [cytosol] + Mg [cytosol] | several | 3.6.3.2, 7.2.2.m | - | -
rxn08947_c: manganese transport in via permease (no H+) | Mn2+ [extracellular] <=> Mn2+ [cytosol] | several | - | - | -
rxn08186_c: calcium (Ca+2) transport via diffusion (extracellular to periplasm) | Ca2+ [extracellular] <=> Ca2+ [cytosol] | several | - | - | -
rxn05554_c: Fructose-6-phosphate transport via phosphate antiport | D-fructose-6-phosphate [extracellular] + 2 Phosphate [extracellular] <=> 2 Phosphate [cytosol] + D-fructose-6-phosphate [cytosol] | several | - | - | -
rxn12537_c: D-Fructose 6-phosphate transport via proton symport | H+ [extracellular] + D-fructose-6-phosphate [extracellular] <=> H+ [cytosol] + D-fructose-6-phosphate [cytosol] | several | - | - | -
rxn05222_c: tryptophan uptake | L-Tryptophan [extracellular] <=> L-Tryptophan [cytosol] | several | - | - | -
rxn32502_c: - | L-Proline [extracellular] + L-Glutamate [extracellular] <=> L-Glutamate [cytosol] + L-Proline [cytosol] | several | - | - | -
rxn05206_c: Potassium uptake | K+ [extracellular] <=> K+ [cytosol] | several | 1.A.1.-.- | - | -
rxn09339_c: L-tyrosine transport via diffusion (extracellular to periplasm) | L-Tyrosine [extracellular] <=> L-Tyrosine [cytosol] | several | - | - | -
rxn08317_c: deoxycytidine transport via diffusion (extracellular to periplasm) | Deoxycytidine [extracellular] <=> Deoxycytidine [cytosol] | several | - | - | -
rxn09019_c: nitrite Reductase (Menaquinole-8, periplasm) | H+ [extracellular] + Nitrite [extracellular] + 3 Menaquinol 8 [extracellular] => 2 H2O [cytosol] + NH3 [cytosol] + 3 Menaquinone 8 [cytosol] | several | - | - | -
rxn40745_c: Cotransport of L-phenylalanine and H+ | 2 L-Phenylalanine [extracellular] + 2 H+ [extracellular] <=> 2 L-Phenylalanine [cytosol] + 2 H+ [cytosol] | several | - | - | -
rxn46214_c: Cotransport of L-leucine and H+ | 2 L-Leucine [extracellular] + 2 H+ [extracellular] <=> 2 H+ [cytosol] + 2 L-Leucine [cytosol] | several | - | - | -
rxn29369_c: Trans-Rxnavi-26433.Ce.Brachyexp.2-Deoxyribose_2-Deoxyribose | Thyminose [extracellular] <=> Thyminose [cytosol] | several | - | - | -
rxn08069_c: adenosine transport via diffusion (extracellular to periplasm) | Adenosine [extracellular] <=> Adenosine [cytosol] | several | - | - | -
rxn29122_c: TRANS-RXN0-240.cp | BIOT [extracellular] <=> BIOT [cytosol] | several | - | - | -
rxn09300_c: Thiamine transport via diffusion (extracellular to periplasm) | Thiamin [extracellular] <=> Thiamin [cytosol] | several | - | - | -
rxn05224_c: Riboflavin permease | Riboflavin [extracellular] <=> Riboflavin [cytosol] | several | - | - | -
rxn44825_c: Cotransport of L-histidine and H+ | 2 H+ [extracellular] + 2 L-Histidine [extracellular] <=> 2 H+ [cytosol] + 2 L-Histidine [cytosol] | several | - | - | -
rxn47859_c: Cotransport of L-alanine and H+ | 2 L-Alanine [extracellular] + 2 H+ [extracellular] <=> 2 L-Alanine [cytosol] + 2 H+ [cytosol] | several | - | - | -
rxn42058_c: Cotransport of L-glycine and H+ | 2 Glycine [extracellular] + 2 H+ [extracellular] <=> 2 Glycine [cytosol] + 2 H+ [cytosol] | several | - | - | -
rxn08617_c: glucose transport via diffusion (extracellular to periplasm) | D-Glucose [extracellular] <=> D-Glucose [cytosol] | several | - | - | -
rxn27379_c: sodium independent glutamine/arginine exchange | L-Arginine [extracellular] + L-Glutamine [extracellular] <=> L-Arginine [cytosol] + L-Glutamine [cytosol] | several | - | - | -
rxn05220_c: Trans-Rxnbwi-115362.Ce.Maizeexp.Asn_Asn | L-Asparagine [extracellular] <=> L-Asparagine [cytosol] | several | - | - | -
rxn05305_c: L-Lysine Transport Out Via Proton Antiport Reversible | L-Lysine [extracellular] + H+ [extracellular] <=> L-Lysine [cytosol] + H+ [cytosol] | several | - | - | -
rxn09306_c: L-threonine  via sodium symport (periplasm) | L-Threonine [extracellular] + Na+ [extracellular] <=> L-Threonine [cytosol] + Na+ [cytosol] | several | - | - | -
rxn47074_c: Cotransport of L-cysteine and H+ | 2 H+ [extracellular] + 2 L-Cysteine [extracellular] <=> 2 H+ [cytosol] + 2 L-Cysteine [cytosol] | several | - | - | -
rxn05244_c: Trans-Rxnbwi-115637.Ce.Maizeexp.Ile_Ile | H+ [extracellular] + L-Isoleucine [extracellular] <=> H+ [cytosol] + L-Isoleucine [cytosol] | several | - | - | -
rxn42988_c: Cotransport of L-serine and H+ | 2 L-Serine [extracellular] + 2 H+ [extracellular] <=> 2 L-Serine [cytosol] + 2 H+ [cytosol] | several | - | - | -